AGORA2 Escherichia coli P0299438 8: Drug metabolism
Organism: Escherichia coli P0299438 8
185 reactions and 4 genes.

reaction | equation | compartment | EC | gene rule | PMID
1HIBUP_S_GLCAASE: 1-hydroxy S-ibuprofen beta-glucuronidase | 1-hydroxy S-ibuprofen-glucuronide + H2O => 1-hydroxy S-ibuprofen + D-glucuronate + H+ | cytosol | - | 1116043.3.1885_56.peg | -
1HMDGLUC_GLCAASE: 1-OH-midazolam-glucuronide beta-glucuronidase | 1-OH-midazolam-glucuronide + H2O => 1-OH-midazolam + D-glucuronate | cytosol | - | 1116043.3.1885_56.peg | -
2HATVACIDGLUC_GLCAASE: 2-hydroxy-atorvastatin-acyl-glucuronide beta-glucuronidase | 2-hydroxy-atorvastatin-acyl-glucuronide + H2O => 2-hydroxy-atorvastatin-acid / ortho-hydroxy-atorvastatin acid + D-glucuronate + H+ | cytosol | - | 1116043.3.1885_56.peg | -
2HATVLACGLUC_GLCAASE: 2-hydroxy-atorvastatin-lactone-glucuronide beta-glucuronidase | 2-hydroxy-atorvastatin-lactone-glucuronide + H2O => 2-hydroxy-atorvastatin-lactone / ortho-hydroxy-atorvastatin lactone + D-glucuronate | cytosol | - | 1116043.3.1885_56.peg | -
2HIBUP_S_GLCAASE: 2-hydroxy-S-ibuprofen beta-glucuronidase | 2-hydroxy S-ibuprofen-glucuronide + H2O => 2-hydroxy-S-ibuprofen + D-glucuronate + H+ | cytosol | - | 1116043.3.1885_56.peg | -
2OH_CBZ_GLC_GLCAASE: 2-Hydroxy Carbamazepine Glucuronide beta-glucuronidase | 2-Hydroxy Carbamazepine Glucuronide + H2O => 2-Hydroxycarbamazepine + D-glucuronate | cytosol | - | 1116043.3.1885_56.peg | -
2OH_MTZ_GLC_GLCAASE: 2-Hydroxymetronidazole Glucuronide beta-glucuronidase | 2-Hydroxymetronidazole Glucuronide + H2O => 2-Hydroxymetronidazole + D-glucuronate | cytosol | - | 1116043.3.1885_56.peg | -
3HIBUP_S_GLCAASE: 3-hydroxy S-ibuprofen beta-glucuronidase | 3-hydroxy S-ibuprofen-glucuronide + H2O => 3-hydroxy S-ibuprofen + D-glucuronate + H+ | cytosol | - | 1116043.3.1885_56.peg | -
3OH_CBZ_GLC_GLCAASE: 3-Hydroxy Carbamazepine Glucuronide beta-glucuronidase | 3-Hydroxy Carbamazepine Glucuronide + H2O => 3-Hydroxycarbamazepine + D-glucuronate | cytosol | - | 1116043.3.1885_56.peg | -
3OH_DLOR_GLC_GLCAASE: 3-Hydroxydesloratadine Glucuronide beta-glucuronidase | 3-Hydroxydesloratadine Glucuronide + H2O => 3-Hydroxydesloratadine + D-glucuronate | cytosol | - | 1116043.3.1885_56.peg | -
3OH_MDEA_GLC_GLCAASE: 3-Hydroxy N-Desethylamiodarone Glucuronide (3-Hydroxy_MDEA_Glc) (M15) beta-glucuronidase | 3-Hydroxy N-Desethylamiodarone Glucuronide (3-Hydroxy_MDEA_Glc) (M15) + H2O => 3-Hydroxy N-Desethylamiodarone (3-Hydroxy_MDEA) (M8) + D-glucuronate | cytosol | - | 1116043.3.1885_56.peg | -
3OH_MXN_GLC_GLCAASE: 3-Hydroxymorphinan O-Glucuronide beta-glucuronidase | 3-Hydroxymorphinan O-Glucuronide + H2O => 3-Hydroxymorphinan + D-glucuronate | cytosol | - | 1116043.3.1885_56.peg | -
4DH_TPNO_1GLC_GLCAASE: 4-Dehydroxytempol 1-O-Glucuronide beta-glucuronidase | 4-Dehydroxytempol 1-O-Glucuronide + H2O => 4-Dehydroxytempol + D-glucuronate + H+ | cytosol | - | 1116043.3.1885_56.peg | -
4HMDGLUC_GLCAASE: 4-OH-midazolam-glucuronide beta-glucuronidase | 4-OH-midazolam-glucuronide + H2O => 4-OH-midazolam + D-glucuronate | cytosol | - | 1116043.3.1885_56.peg | -
4OH_DCF_GLC_GLCAASE: 4-Hydroxydiclofenac Glucuronide beta-glucuronidase | 4-Hydroxydiclofenac Glucuronide + H2O => 4-Hydroxydiclofenac + D-glucuronate + H+ | cytosol | - | 1116043.3.1885_56.peg | -
4OH_KP_GLC_GLCAASE: 4-Hydroxybenzyl Ketoprofen Glucuronide beta-glucuronidase | 4-Hydroxybenzyl Ketoprofen Glucuronide + H2O => 4-Hydroxybenzyl Ketoprofen + D-glucuronate + H+ | cytosol | - | 1116043.3.1885_56.peg | -
4OH_LEVOLE_GLC_GLCAASE: 4-Hydroxy Levamisole Glucuronide beta-glucuronidase | 4-Hydroxy Levamisole Glucuronide + H2O => 4-Hydroxy Levamisole (M1) + D-glucuronate | cytosol | - | 1116043.3.1885_56.peg | -
4OH_METH_GLC_GLCAASE: 4-Hydroxymethamphetamine Glucuronide beta-glucuronidase | 4-Hydroxymethamphetamine Glucuronide + H2O => 4-Hydroxymethamphetamine + D-glucuronate + H+ | cytosol | - | 1116043.3.1885_56.peg | -
4OH_PROPL_GLC_GLCAASE: 4-Hydroxypropranolol Glucuronide beta-glucuronidase | 4-Hydroxypropranolol Glucuronide + H2O => 4-Hydroxypropanolol + D-glucuronate | cytosol | - | 1116043.3.1885_56.peg | -
4OH_TRZ_GLC_GLCAASE: 4-Hydroxy Triazolam Glucuronide beta-glucuronidase | 4-Hydroxy Triazolam Glucuronide + H2O => 4-Hydroxytriazolam + D-glucuronate | cytosol | - | 1116043.3.1885_56.peg | -
4OH_VCZ_GLC_GLCAASE: 4-Hydroxyvoriconazole Glucuronide beta-glucuronidase | 4-Hydroxyvoriconazole Glucuronide + H2O => 4-Hydroxyvoriconazole + D-glucuronate + H+ | cytosol | - | 1116043.3.1885_56.peg | -
56DFURADH: Dihydrouracil Dehydrogenase (NADP) (5,6-dihydro-fluorouracil) | 5,6-Dihydro-5-fluorouracil + NADP+ <=> 5-Fluorouracil + H+ + NADPH | cytosol | - | 1116043.3.2599_36.peg | -
5OHFVSGLU_GLCAASE: 5-hydroxy-fluvastatin-glucuronide beta-glucuronidase | 5-hydroxy-fluvastatin-glucuronide + H2O => 5-hydroxy-fluvastatin + D-glucuronate | cytosol | - | 1116043.3.1885_56.peg | -
5OH_SULFP_GLC_GLCAASE: 5-Hydroxy-Sulfapyridine-O-Glucuronide beta-glucuronidase | 5-Hydroxy-Sulfapyridine-O-Glucuronide + H2O => 5-Hydroxy-Sulfapyridine + D-glucuronate + H+ | cytosol | - | 1116043.3.1885_56.peg | -
6BHGLZGLC_GLCAASE: 6-beta-OH-gliclazide-glucuronide beta-glucuronidase | 6-beta-OH-gliclazide-glucuronide + H2O => 6-beta-OH-gliclazide + D-glucuronate | cytosol | - | 1116043.3.1885_56.peg | -
6OHFVSGLU_GLCAASE: 6-hydroxy-fluvastatin-glucuronide beta-glucuronidase | 6-hydroxy-fluvastatin-glucuronide + H2O => 6-hydroxy-fluvastatin + D-glucuronate | cytosol | - | 1116043.3.1885_56.peg | -
7BHGLZ_GLCAASE: 7-beta-OH-gliclazide beta-glucuronidase | 7-beta-OH-gliclazide-glucuronide + H2O => 7-beta-OH-gliclazide + D-glucuronate | cytosol | - | 1116043.3.1885_56.peg | -
7OH_EFV_GLC_GLCAASE: 7-hydroxy-Efavirenz Glucuronide beta-glucuronidase | 7-hydroxy-Efavirenz Glucuronide + H2O => 7-hydroxy-Efavirenz + D-glucuronate + H+ | cytosol | - | 1116043.3.1885_56.peg | -
814DIOH_EFV_GLC_GLCAASE: 8 14-Dihydroxyefavirenz Glucuronide beta-glucuronidase | 8,14-Dihydroxyefavirenz Glucuronide + H2O => 8,14-Dihydroxyefavirenz + D-glucuronate + H+ | cytosol | - | 1116043.3.1885_56.peg | -
8OH_EFV_GLC_GLCAASE: 8-hydroxy-Efavirenz Glucuronide beta-glucuronidase | 8-hydroxy-Efavirenz Glucuronide + H2O => 8-hydroxy-Efavirenz + D-glucuronate + H+ | cytosol | - | 1116043.3.1885_56.peg | -
AC5ASAc: 5-aminosalicylic acid acetylation | 5-Aminosalicylic Acid (Mesalamine) + Acetyl-CoA => N-Acetyl-5-Aminosalicylic Acid + CoA | cytosol | - | 1116043.3.4094_48.peg | -
ACMPGLU_GLCAASE: Acetaminophen glucuronide beta-glucuronidase | Acetaminophen glucuronide + H2O => acetaminophen/ paracetamol + D-glucuronate | cytosol | - | 1116043.3.1885_56.peg | -
ACMP_GLC_GLCAASE: Acetaminophen Glucuronide beta-glucuronidase | Acetaminophen Glucuronide + H2O => acetaminophen/ paracetamol + D-glucuronate | cytosol | - | 1116043.3.1885_56.peg | -
AC_AMN_B_GLY_GLC_GLCAASE: Acetyl 4-Aminobenzoylglycine Glucuronide beta-glucuronidase | Acetyl 4-Aminobenzoylglycine Glucuronide + H2O => Acetyl 4-Aminobenzoylglycine + D-glucuronate | cytosol | - | 1116043.3.1885_56.peg | -
ALKP_R788epp: Glycerone Phosphate Phosphohydrolase (Fostamatinib), periplasmatic | O2 [periplasm] + R788 (Fostamatinib) [periplasm] => CO2 [periplasm] + H+ [cytosol] + phosphate [cytosol] + R406 [periplasm] | several | - | - | -
ALPZ_4OH_GLC_GLCAASE: 4-Hydroxyalprazolam Glucuronide beta-glucuronidase | 4-Hydroxyalprazolam Glucuronide + H2O => 4-Hydroxyalprazolam + D-glucuronate | cytosol | - | 1116043.3.1885_56.peg | -
ALPZ_AOH_GLC_GLCAASE: Alpha-Hydroxyalprazolam Glucuronide beta-glucuronidase | Alpha-Hydroxyalprazolam Glucuronide + H2O => Alpha-Hydroxyalprazolam + D-glucuronate | cytosol | - | 1116043.3.1885_56.peg | -
AM14_GLC_GLCAASE: Desmethylalfentanil Glucuronide (AM14 Glucuronide) beta-glucuronidase | Desmethylalfentanil Glucuronide (AM14 Glucuronide) + H2O => Desmethylalfentanil (AM14) + D-glucuronate + H+ | cytosol | - | 1116043.3.1885_56.peg | -
AM1CGLC_GLCAASE: AM1c-glucuronide (cyclosporine) beta-glucuronidase | AM1c-glucuronide (cyclosporine) + H2O => AM1c (cyclosporine) + D-glucuronate | cytosol | - | 1116043.3.1885_56.peg | -
AM5_GLC_GLCAASE: N-(4-Hydroxyphenyl)Propanamide Glucuronide (AM5 Glucuronide) beta-glucuronidase | N-(4-Hydroxyphenyl)Propanamide Glucuronide (AM5 Glucuronide) + H2O => N-(4-Hydroxyphenyl)Propanamide (AM5) + D-glucuronate + H+ | cytosol | - | 1116043.3.1885_56.peg | -
AM6_GLC_GLCAASE: Desmethylnoralfentanil Glucuronide (AM6 Glucuronide) beta-glucuronidase | Desmethylnoralfentanil Glucuronide (AM6 Glucuronide) + H2O => Desmethylnoralfentanil (AM6) + D-glucuronate + H+ | cytosol | - | 1116043.3.1885_56.peg | -
AMIO_C_GLC_GLCAASE: Carboxylamiodarone Glucuronide (M19) beta-glucuronidase | Carboxylamiodarone Glucuronide (M19) + H2O => Carboxylamiodarone (M12) + D-glucuronate + H+ | cytosol | - | 1116043.3.1885_56.peg | -
AMIO_GLC_GLCAASE: Amiodarone Glucuronide (M16) beta-glucuronidase | Amiodarone Glucuronide (M16) + H2O => Amiodarone + D-glucuronate + H+ | cytosol | - | 1116043.3.1885_56.peg | -
AMNTD_M6_GLC_GLCAASE: Amantadine M6 Glucuronide beta-glucuronidase | Amantadine M6 Glucuronide + H2O => Oxidation Product Of M3 M6 + D-glucuronate | cytosol | - | 1116043.3.1885_56.peg | -
AMN_B_GLY_GLC_GLCAASE: 4-Aminobenzoylglycine Glucuronide beta-glucuronidase | 4-Aminobenzoylglycine Glucuronide + H2O => 4-Aminobenzoylglycine + D-glucuronate | cytosol | - | 1116043.3.1885_56.peg | -
ATVACYLGLUC_GLCAASE: atorvastatin-acyl-glucuronide / G2 beta-glucuronidase | atorvastatin-acyl-glucuronide / G2 => atorvastatin-lactone + D-glucuronate | cytosol | - | 1116043.3.1885_56.peg | -
ATVETHGLUC_GLCAASE: atorvastatin-ether-glucuronide -G1 beta-glucuronidase | atorvastatin-ether-glucuronide -G1 + 2 H2O => atorvastatin-acid + 2 D-glucuronate | cytosol | - | 1116043.3.1885_56.peg | -
ATVLACGLUC_GLCAASE: atorvastatin-lactone-ether-glucuronide / G3 beta-glucuronidase | atorvastatin-lactone-ether-glucuronide / G3 + H2O => atorvastatin-lactone + D-glucuronate | cytosol | - | 1116043.3.1885_56.peg | -
BHPM_GLC_GLCAASE: Bis-(P-Hydroxy-Phenyl)-Pyridyl-2-Methane Glucuronide beta-glucuronidase | Bis-(P-Hydroxy-Phenyl)-Pyridyl-2-Methane Glucuronide + H2O => (Bis-(P-Hydroxyphenyl)-Pyridyl-2-Methane + D-glucuronate + H+ | cytosol | - | 1116043.3.1885_56.peg | -
BILR_M10_GLCAASE: BILR M10 beta-glucuronidase | BILR M10 + H2O => BILR 355 + D-glucuronate + H+ | cytosol | - | 1116043.3.1885_56.peg | -
BILR_M12_GLCAASE: BILR M12 beta-glucuronidase | BILR M12 + H2O => BILR M7 + D-glucuronate + H+ | cytosol | - | 1116043.3.1885_56.peg | -
BILR_M15_GLCAASE: BILR M15 beta-glucuronidase | BILR M15 + H2O => BILR M14 + D-glucuronate + H+ | cytosol | - | 1116043.3.1885_56.peg | -
BILR_M16_GLCAASE: BILR M16 beta-glucuronidase | BILR M16 + H2O => BILR 355 + D-glucuronate + H+ | cytosol | - | 1116043.3.1885_56.peg | -
BSN_GLC_GLCAASE: Bosentan Glucuronide beta-glucuronidase | Bosentan Glucuronide + H2O => Bosentan + D-glucuronate + H+ | cytosol | - | 1116043.3.1885_56.peg | -
BZ_GLC_GLCAASE: Benzoic Acid Glucuronide beta-glucuronidase | Benzoic Acid Glucuronide + H2O => benzoate + D-glucuronate + H+ | cytosol | - | 1116043.3.1885_56.peg | -
CAP_NRepp: Chloramphenicol Microbiota nitroreduction, periplasmatic | Chloramphenicol [periplasm] + H+ [cytosol] + NADPH [cytosol] <=> H2O [cytosol] + NADP+ [cytosol] + Nitrosochloramphenicol [periplasm] | several | - | - | -
CARIBUP_S_GLCAASE: S-carboxy ibuprofen beta-glucuronidase | S-carboxy ibuprofen glucuronide + H2O => S-carboxy ibuprofen + D-glucuronate + H+ | cytosol | - | 1116043.3.1885_56.peg | -
CBZ_GLC_GLCAASE: Carbamazepine Glucuronide beta-glucuronidase | Carbamazepine Glucuronide + H2O => Carbamazepine + D-glucuronate | cytosol | - | 1116043.3.1885_56.peg | -
CCOuqpp: Cytochrome Cbb3 oxidase (Ubiquinol), periplasmatic | 4 H+ [cytosol] + 0.5 O2 [cytosol] + Ubiquinol-8 [cytosol] => H2O [cytosol] + 4 H+ [periplasm] + Ubiquinone-8 [cytosol] | several | - | - | -
CD6168_GLC_GLCAASE: CD6168 Glucuronide beta-glucuronidase | CD6168 Glucuronide + H2O => CD6168 + D-glucuronate + 2 H+ | cytosol | - | 1116043.3.1885_56.peg | -
CHLPHNCL_GLC_GLCAASE: Chloramphenicol 3-Glucuronide beta-glucuronidase | Chloramphenicol 3-Glucuronide + H2O => Chloramphenicol + D-glucuronate | cytosol | - | 1116043.3.1885_56.peg | -
CLCXB_C_GLC_GLCAASE: Carboxycelecoxib Glucuronide beta-glucuronidase | Carboxycelecoxib Glucuronide + H2O => Carboxycelecoxib + D-glucuronate + H+ | cytosol | - | 1116043.3.1885_56.peg | -
CLCXB_GLC_GLCAASE: Celecoxib Glucuronide beta-glucuronidase | Celecoxib Glucuronide + H2O => Celecoxib + D-glucuronate | cytosol | - | 1116043.3.1885_56.peg | -
CLOBI_GLC_GLCAASE: Clopidogrel Acyl-Beta-D-Glucuronide beta-glucuronidase | Clopidogrel Acyl-Beta-D-Glucuronide + H2O => Clopidogrel Carboxylic Acid + D-glucuronate | cytosol | - | 1116043.3.1885_56.peg | -
CVM1GLUC_GLCAASE: cerivastatin-M1-glucuronide beta-glucuronidase | cerivastatin-M1-glucuronide + H2O => cerivastatin-M1 + D-glucuronate | cytosol | - | 1116043.3.1885_56.peg | -
CVM23GLUC_GLCAASE: cerivastatin-M23-glucuronide beta-glucuronidase | cerivastatin-M23-glucuronide + H2O => cerivastatin-M23 + D-glucuronate | cytosol | - | 1116043.3.1885_56.peg | -
CZP_NRepp: Clonazepam Microbiota nitroreduction, periplasmatic | Clonazepam [periplasm] + 3 H+ [cytosol] + 3 NADPH [cytosol] <=> 7-Aminoclonazepam [periplasm] + 2 H2O [cytosol] + 3 NADP+ [cytosol] | several | - | - | -
DAA_GLC_GLCAASE: Deaminated Amiodarone Glucuronide (M14) beta-glucuronidase | Deaminated Amiodarone Glucuronide (M14) + H2O => Deaminated Amiodarone (M5) + D-glucuronate | cytosol | - | 1116043.3.1885_56.peg | -
DCF_GLC_GLCAASE: Diclofenac Acyl Glucuronide beta-glucuronidase | Diclofenac Acyl Glucuronide + H2O => Diclofenac + D-glucuronate + H+ | cytosol | - | 1116043.3.1885_56.peg | -
DDEA_GLC_GLCAASE: Di-N-Desethylamiodarone Glucuronide Conjugate (DDEA_Glc) beta-glucuronidase | Di-N-Desethylamiodarone Glucuronide Conjugate (DDEA_Glc) + H2O => Di-N-Desethylamiodarone (DDEA) + D-glucuronate | cytosol | - | 1116043.3.1885_56.peg | -
DES_ASTZL_GLC_GLCAASE: Desmethylastemozole Glucuronide beta-glucuronidase | Desmethylastemozole Glucuronide + H2O => Desmethylastemizole + D-glucuronate | cytosol | - | 1116043.3.1885_56.peg | -
DIGOXIN_GLC_GLCAASE: Digoxin 16-Glucuronide beta-glucuronidase | Digoxin 16-Glucuronide + H2O => Digoxin + D-glucuronate + H+ | cytosol | - | 1116043.3.1885_56.peg | -
DLB_GLC_GLCAASE: Deleobuvir Glucuronide beta-glucuronidase | Deleobuvir Glucuronide + H2O => Deleobuvir + D-glucuronate + 2 H+ | cytosol | - | 1116043.3.1885_56.peg | -
DNPZ_M11_GLCAASE: Donepezil Metabolite M11 beta-glucuronidase | Donepezil Metabolite M11 + H2O => 6-O-Desmethyldonepezil + D-glucuronate | cytosol | - | 1116043.3.1885_56.peg | -
DNPZ_M12_GLCAASE: Donepezil Metabolite M12 beta-glucuronidase | Donepezil Metabolite M12 + H2O => 5-O-Desmethyl Donepezil + D-glucuronate | cytosol | - | 1116043.3.1885_56.peg | -
DNPZ_M13_GLCAASE: Donepezil Metabolite M13 beta-glucuronidase | Donepezil Metabolite M13 + H2O => Donepezil Metabolite M9 + D-glucuronate | cytosol | - | 1116043.3.1885_56.peg | -
DNPZ_M14_GLCAASE: Donepezil Metabolite M14 beta-glucuronidase | Donepezil Metabolite M14 + H2O => Donepezil Metabolite M9 + D-glucuronate | cytosol | - | 1116043.3.1885_56.peg | -
DOH_ETR_GLC_GLCAASE: Etravarine Dihydroxylated Glucuronide beta-glucuronidase | Etravarine Dihydroxylated Glucuronide + H2O => Etravarine Dihydroxylated (M4, M5, M6) + D-glucuronate + H+ | cytosol | - | 1116043.3.1885_56.peg | -
DOH_VCZ_GLC_GLCAASE: Dihydroxyvoriconazole Glucuronide beta-glucuronidase | Dihydroxyvoriconazole Glucuronide + H2O => Dihydroxyvoriconazole + D-glucuronate + H+ | cytosol | - | 1116043.3.1885_56.peg | -
DXO_GLC_GLCAASE: Dextrorphan O-Glucuronide beta-glucuronidase | Dextrorphan O-Glucuronide + H2O => Dextrorphan + D-glucuronate + H+ | cytosol | - | 1116043.3.1885_56.peg | -
EFV_GLC_GLCAASE: Efavirenz Glucuronide beta-glucuronidase | Efavirenz Glucuronide + H2O => Efavirenz + D-glucuronate + H+ | cytosol | - | 1116043.3.1885_56.peg | -
ELTR_GLC_GLCAASE: Eltrombopag Glucuronide (M2) beta-glucuronidase | Eltrombopag Glucuronide (M2) + H2O => Eltrombopag + D-glucuronate + H+ | cytosol | - | 1116043.3.1885_56.peg | -
ELTR_M4_GLCAASE: Eltrombopag M4 (Glucuronide Conjugate) beta-glucuronidase | Eltrombopag M4 (Glucuronide Conjugate) + H2O => D-glucuronate + H+ + Sb_Y (Intermediate Of M4) | cytosol | - | 1116043.3.1885_56.peg | -
ESTRADIOLGLC_GLCAASE: Estradiol-17-glucuronide beta-glucuronidase | 17beta-estradiol 3-glucosiduronic acid + H2O => Estradiol c + D-glucuronate + H+ | cytosol | - | 1116043.3.1885_56.peg | -
ESTRIOLGLC_GLCAASE: Estriol-16-glucuronide beta-glucuronidase | 16-Glucuronide-estriol + H2O => Estriol c + D-glucuronate + H+ | cytosol | - | 1116043.3.1885_56.peg | -
ESTRONEGLC_GLCAASE: Estrone-3-glucuronide beta-glucuronidase | estrone 3-glucosiduronic acid + H2O => Estrone cytosol + D-glucuronate + H+ | cytosol | - | 1116043.3.1885_56.peg | -
EZTMB_GLC_GLCAASE: Ezetimibe Glucuronide beta-glucuronidase | Ezetimibe Glucuronide + H2O => Ezetimibe + D-glucuronate | cytosol | - | 1116043.3.1885_56.peg | -
FCSND: Cytosine Deaminase (5-Fluorocytosine) | 5-Fluorocytosine + H2O + H+ => 5-Fluorouracil + Ammonium | cytosol | - | 1116043.3.562.peg | -
FCSNDepp: Cytosine Deaminase (5-Fluorocytosine), periplasmatic | 5-Fluorocytosine + H2O + H+ => 5-Fluorouracil + Ammonium | periplasm | - | - | -
FVSGLUC_GLCAASE: fluvstatin-glucuronide beta-glucuronidase | fluvstatin-glucuronide + H2O => fluvastatin + D-glucuronate | cytosol | - | 1116043.3.1885_56.peg | -
FVSTETGLU_GLCAASE: des-isopropyl-dihydro-fluvastatin-tetranor-glucuronide beta-glucuronidase | des-isopropyl-dihydro-fluvastatin-tetranor-glucuronide + H2O => des-isopropyl-dihydro-fluvastatin-tetranor + D-glucuronate | cytosol | - | 1116043.3.1885_56.peg | -
GLTMN_GLC_GLCAASE: Galantamine Glucuronide beta-glucuronidase | Galantamine Glucuronide + H2O => D-glucuronate + Galantamine | cytosol | - | 1116043.3.1885_56.peg | -
GMFL_GLC_GLCAASE: Gemfibrozil 1-O-Beta-Glucuronide beta-glucuronidase | Gemfibrozil 1-O-Beta-Glucuronide + H2O => D-glucuronate + Gemfibrozil + H+ | cytosol | - | 1116043.3.1885_56.peg | -
GMFL_MIII_GLC_GLCAASE: M3 Glucuronide beta-glucuronidase | M3 Glucuronide + H2O => D-glucuronate + Gemfibrozil M3 (Benzoic Acid Metabolite) + H+ | cytosol | - | 1116043.3.1885_56.peg | -
GMFL_MII_GLC_GLCAASE: M2 Glucuronide beta-glucuronidase | M2 Glucuronide + H2O => D-glucuronate + Gemfibrozil M2 (Benzyl Alcohol Metabolite) + H+ | cytosol | - | 1116043.3.1885_56.peg | -
GMFL_MI_GLC_GLCAASE: M1 Glucuronide beta-glucuronidase | M1 Glucuronide + H2O => D-glucuronate + Gemfibrozil M1 (4-Ring Hydroxylated Metabolite) + H+ | cytosol | - | 1116043.3.1885_56.peg | -
GTACMP_GLCAASE: glucuronide-thiomethyl-acetaminophen conjugate beta-glucuronidase | glucuronide-thiomethyl-acetaminophen conjugate + H2O => D-glucuronate + thiomethyl-conjugate-acetaminophen | cytosol | - | 1116043.3.1885_56.peg | -
HKtpp: H+/K+ Gastric/Non-Gastric P-ATPase And ABC ATPase, periplasmatic | ATP [cytosol] + H2O [cytosol] + potassium [periplasm] => ADP [cytosol] + H+ [periplasm] + potassium [cytosol] + phosphate [cytosol] | several | 3.6.3.10, 3.6.3.12 | - | -
HST_37_DIGLC_GLCAASE: Hesperetin 3 7-Diglucuronide beta-glucuronidase | H2O + Hesperetin 3,7-Diglucuronide => D-glucuronate + Hesperetin 7-O-Glucuronide (Aglycone Of Hesperidin) | cytosol | - | 1116043.3.1885_56.peg | -
HST_7_GLC_GLCAASE: Hesperetin 7-O-Glucuronide (Aglycone Of Hesperidin) beta-glucuronidase | H2O + Hesperetin 7-O-Glucuronide (Aglycone Of Hesperidin) => D-glucuronate + Hesperetin | cytosol | - | 1116043.3.1885_56.peg | -
HST_37_DIGLC_GLCAASE2: Hesperetin 3 7-Diglucuronide beta-glucuronidase | H2O + Hesperetin 3,7-Diglucuronide => D-glucuronate + Hesperetin 3-O-Glucuronide (Aglycone Of Hesperidin) | cytosol | - | 1116043.3.1885_56.peg | -
HST_3_GLC_GLCAASE: Hesperetin 3-O-Glucuronide (Aglycone Of Hesperidin) beta-glucuronidase | H2O + Hesperetin 3-O-Glucuronide (Aglycone Of Hesperidin) => D-glucuronate + Hesperetin | cytosol | - | 1116043.3.1885_56.peg | -
HST_3GLC_7S_GLCAASE: Hesperetin 3-O-Glucuronide 7-Sulfate beta-glucuronidase | H2O + Hesperetin 3-O-Glucuronide 7-Sulfate => D-glucuronate + H+ + Hesperetin 7-O-Sulfate | cytosol | - | 1116043.3.1885_56.peg | -
HST_7GLC_3S_GLCAASE: Hesperetin 7-O-Glucuronide 3-Sulfate beta-glucuronidase | H2O + Hesperetin 7-O-Glucuronide 3-Sulfate => D-glucuronate + H+ + Hesperetin 3-O-Sulfate | cytosol | - | 1116043.3.1885_56.peg | -
IBUPGLUC_GLCAASE: ibuprofen acyl glucuronide beta-glucuronidase | H2O + ibuprofen acyl glucuronide => D-glucuronate + H+ + ibuprofen-S | cytosol | - | 1116043.3.1885_56.peg | -
IMN_GLC_GLCAASE: Indomethacin Glucuronide beta-glucuronidase | H2O + Indomethacin Glucuronide => D-glucuronate + H+ + Indomethacin | cytosol | - | 1116043.3.1885_56.peg | -
INV_M1_GLCAASE: Indanyl Glucuronide M1 beta-glucuronidase | H2O + Indanyl Glucuronide M1 => D-glucuronate + H+ + Indinavir | cytosol | - | 1116043.3.1885_56.peg | -
ISNZDAc: 5-aminosalicylic acid acetylation | Acetyl-CoA + Isoniazid <=> N-Acetylisoniazid + CoA | cytosol | - | 1116043.3.4094_48.peg | -
ISOSORBIDE_5MN_GLC_GLCAASE: Isosorbide 5-Mononitrate 2-Beta-D-Glucuronide beta-glucuronidase | H2O + Isosorbide 5-Mononitrate 2-Beta-D-Glucuronide => D-glucuronate + Isosorbide 5-Mononitrate | cytosol | - | 1116043.3.1885_56.peg | -
KPROFEN_GLC_GLCAASE: Ketoprofen Glucuronide beta-glucuronidase | H2O + Ketoprofen Glucuronide => D-glucuronate + H+ + Ketoprofen (2-(3-Benzoylphenyl)Propionic Acid) | cytosol | - | 1116043.3.1885_56.peg | -
LSTN1GLUC_GLCAASE: Losartan-N1-glucuronide beta-glucuronidase | H2O + Losartan-N1-glucuronide => D-glucuronate + H+ + Losartan | cytosol | - | 1116043.3.1885_56.peg | -
LSTNM4_GLCAASE: Losartan-M4 (glucuronide derivative) beta-glucuronidase | H2O + Losartan-M4 (glucuronide derivative) => D-glucuronate + H+ + Losartan-E3174/ losartan-M6 | cytosol | - | 1116043.3.1885_56.peg | -
LSTNM7_GLCAASE: Losartan-N2-glucuronide / Losartan-M7 beta-glucuronidase | H2O + Losartan-N2-glucuronide / Losartan-M7 => D-glucuronate + H+ + Losartan | cytosol | - | 1116043.3.1885_56.peg | -
MDZGLC_GLCAASE: Midazolam-glucuronide beta-glucuronidase | H2O + Midazolam-Glucuronide => D-glucuronate + H+ + Midazolam | cytosol | - | 1116043.3.1885_56.peg | -
MDZ_GLC_GLCAASE: Midazolam Glucuronide beta-glucuronidase | H2O + Midazolam Glucuronide => D-glucuronate + Midazolam | cytosol | - | 1116043.3.1885_56.peg | -
MISO_GLC_GLCAASE: Misonidazole Glucuronide beta-glucuronidase | H2O + Misonidazole Glucuronide => D-glucuronate + Misonidazole | cytosol | - | 1116043.3.1885_56.peg | -
MRPHN_3GLC_GLCAASE: Morphine 3-Glucuronide beta-glucuronidase | H2O + Morphine 3-Glucuronide => D-glucuronate + H+ + Morphine | cytosol | - | 1116043.3.1885_56.peg | -
MRPHN_6GLC_GLCAASE: Morphine 6-Glucuronide beta-glucuronidase | H2O + Morphine 6-Glucuronide => D-glucuronate + H+ + Morphine | cytosol | - | 1116043.3.1885_56.peg | -
MTZ_GLC_GLCAASE: Metronidazole Beta-D-Glucuronide beta-glucuronidase | H2O + Metronidazole Beta-D-Glucuronide => D-glucuronate + Metronidazole | cytosol | - | 1116043.3.1885_56.peg | -
NSLDP_M5_GLC_GLCAASE: Nisoldipine (M5) Glucuronide beta-glucuronidase | H2O + Nisoldipine (M5) Glucuronide => D-glucuronate + H+ + Nisoldipine (M5) | cytosol | - | 1116043.3.1885_56.peg | -
NVERP_GLC_GLCAASE: Norverapamil Glucuronide beta-glucuronidase | H2O + H+ + Norverapamil Glucuronide => D-glucuronate + Norverapamil | cytosol | - | 1116043.3.1885_56.peg | -
NVERPtepp: beta-glucuronidase reaction product export Norverapamil, periplasmatic | Norverapamil [cytosol] => Norverapamil [periplasm] | several | - | - | -
NZP_NRepp: Nitrazepam Microbiota nitroreduction, periplasmatic | 3 H+ [periplasm] + 3 NADPH [cytosol] + Nitrazepam, Benzalin, Neozepam [periplasm] <=> 7-Amino Nitrozepam [periplasm] + 2 H2O [periplasm] + 3 NADP+ [cytosol] | several | - | - | -
N_OH_PHTN_GLC_GLCAASE: N-Hydroxylated Phenacetin Glucuronide beta-glucuronidase | N-Hydroxylated Phenacetin Glucuronide + H2O => N-Hydroxylated Phenacetin + D-glucuronate | cytosol | - | 1116043.3.1885_56.peg | -
ODSM_EGLTMN_GLC_GLCAASE: O-Desmethylepigalantamine Glucuronide beta-glucuronidase | H2O + O-Desmethylepigalantamine Glucuronide => D-glucuronate + O-Desmethylepigalantamine | cytosol | - | 1116043.3.1885_56.peg | -
ODSM_GLTMN_GLC_GLCAASE: O-Desmethylgalantamine Glucuronide beta-glucuronidase | H2O + O-Desmethylgalantamine Glucuronide => D-glucuronate + O-Desmethylgalantamine | cytosol | - | 1116043.3.1885_56.peg | -
OH_ETR_GLC_GLCAASE: Etravarine Monohydroxylated Glucuronide (M7) beta-glucuronidase | H2O + Etravarine Monohydroxylated Glucuronide (M7) => D-glucuronate + H+ + Etravarine Monohydroxylated (M1, M2, M3) | cytosol | - | 1116043.3.1885_56.peg | -
OH_PBL_GLC_GLCAASE: Phenobarbital O-Glucuronide beta-glucuronidase | H2O + Phenobarbital O-Glucuronide => D-glucuronate + P-Hydroxyphenobarbital | cytosol | - | 1116043.3.1885_56.peg | -
PHPPA_GLC_GLCAASE: 3-(3-Hydroxyphenyl)Propionate Glucuronide beta-glucuronidase | H2O + 3-(3-Hydroxyphenyl)Propionate Glucuronide => D-glucuronate + p-hydroxyphenylpropionic acid | cytosol | - | 1116043.3.1885_56.peg | -
PHTN_GLC_GLCAASE: Phenacetin Glucuronide beta-glucuronidase | H2O + Phenacetin Glucuronide => N-Hydroxylated Phenacetin + D-glucuronate | cytosol | - | 1116043.3.1885_56.peg | -
PROB_GLC_GLCAASE: Probenecid Acyl Beta-D-Glucuronide beta-glucuronidase | H2O + Probenecid Acyl Beta-D-Glucuronide => D-glucuronate + H+ + Probenecid | cytosol | - | 1116043.3.1885_56.peg | -
PRONT_GLC_GLCAASE: Prontosil Glucuronide beta-glucuronidase | H2O + Prontosil Glucuronide => D-glucuronate + Prontosil | cytosol | - | 1116043.3.1885_56.peg | -
PROPL_GLC_GLCAASE: Propranolol Glucuronide beta-glucuronidase | H2O + Propranolol Glucuronide => D-glucuronate + Propranolol | cytosol | - | 1116043.3.1885_56.peg | -
PRX_MII_GLC_GLCAASE: Paroxetine Mii Glucuronide beta-glucuronidase | H2O + Paroxetine Mii Glucuronide => D-glucuronate + H+ + Paroxetine Mii | cytosol | - | 1116043.3.1885_56.peg | -
PRX_MI_GLC_GLCAASE: Paroxetine Mi Glucuronide beta-glucuronidase | H2O + Paroxetine Mi Glucuronide => D-glucuronate + H+ + Paroxetine Mi | cytosol | - | 1116043.3.1885_56.peg | -
PTVSTGLUC_GLCAASE: pitavastatin-glucuronide beta-glucuronidase | 2 H2O + pitavastatin-glucuronide => 2 D-glucuronate + 2 H+ + pitavastatin | cytosol | - | 1116043.3.1885_56.peg | -
PVSGLUC_GLCAASE: pravastatin glucuronide beta-glucuronidase | H2O + pravastatin glucuronide => D-glucuronate + pravastatin | cytosol | - | 1116043.3.1885_56.peg | -
R406_GLC_GLCAASE: Lactam N-Glucuronide Of R406 beta-glucuronidase | H2O + Lactam N-Glucuronide Of R406 => D-glucuronate + H+ + R406 | cytosol | - | 1116043.3.1885_56.peg | -
R529_GLC_GLCAASE: Glucuronide R529 beta-glucuronidase | H2O + Glucuronide R529 => D-glucuronate + H+ + R529 | cytosol | - | 1116043.3.1885_56.peg | -
REGFNB_GLC_GLCAASE: Regorafenib-glucuronide beta-glucuronidase | H2O + regorafenib-N-ß-glucuronide => D-glucuronate + H+ + Regorafenib | cytosol | - | 1116043.3.1885_56.peg | -
REP_GLC_GLCAASE: Repaglinide Acyl-Beta-D-Glucuronide beta-glucuronidase | H2O + Repaglinide Acyl-Beta-D-Glucuronide => D-glucuronate + H+ + Repaglinide | cytosol | - | 1116043.3.1885_56.peg | -
RPN_104557_CB_GLC_GLCAASE: SKF 104557 Carbamyl Glucuronide beta-glucuronidase | H2O + SKF 104557 Carbamyl Glucuronide => CO2 + D-glucuronate + H+ + SKF 104557 (N-Despropyl Ropinirole) | cytosol | - | 1116043.3.1885_56.peg | -
RPN_96990_GLC_GLCAASE: SKF 96990 Glucuronide beta-glucuronidase | H2O + SKF 96990 Glucuronide => D-glucuronate + SKF 96990 | cytosol | - | 1116043.3.1885_56.peg | -
RPN_OH_GLC_GLCAASE: SKF 89124 Glucuronide beta-glucuronidase | H2O + SKF 89124 Glucuronide => D-glucuronate + Hydroxy Ropinirole | cytosol | - | 1116043.3.1885_56.peg | -
RSVGLUC_GLCAASE: rosuvastatin-glucuronide beta-glucuronidase | 2 H2O + rosuvastatin-glucuronide => 2 D-glucuronate + 2 H+ + rosuvastatin | cytosol | - | 1116043.3.1885_56.peg | -
R_6OH_WARF_GLC_GLCAASE: R-6-Hydroxywarfarin Glucuronate beta-glucuronidase | R-6-Hydroxywarfarin Glucuronate + H2O => R-6-Hydroxywarfarin + D-glucuronate + 2 H+ | cytosol | - | 1116043.3.1885_56.peg | -
R_7OH_WARF_GLC_GLCAASE: R-7-Hydroxy Warfarin Glucuronate beta-glucuronidase | R-7-Hydroxy Warfarin Glucuronate + H2O => R-7-Hydroxywarfarin + D-glucuronate + 2 H+ | cytosol | - | 1116043.3.1885_56.peg | -
R_8OH_WARF_GLC_GLCAASE: R-8-Hydroxywarfarin Glucuronate beta-glucuronidase | R-8-Hydroxywarfarin Glucuronate + H2O => R-8-Hydroxywarfarin + D-glucuronate + 2 H+ | cytosol | - | 1116043.3.1885_56.peg | -
SCH_488128_GLCAASE: SCH 488128 beta-glucuronidase | H2O + SCH 488128 => Ezetimibe + D-glucuronate | cytosol | - | 1116043.3.1885_56.peg | -
SCH_57871_GLC_GLCAASE: SCH 57871 Glucuronide beta-glucuronidase | H2O + SCH 57871 Glucuronide => D-glucuronate + SCH 57871 | cytosol | - | 1116043.3.1885_56.peg | -
SELRdmqpp: Selenate reductase (2-demethylmenaquinone), periplasmatic | 2-Demethylmenaquinol 8 [cytosol] + selenate [periplasm] => 2-Demethylmenaquinone 8 [cytosol] + H2O [periplasm] + selenite [periplasm] | several | - | - | -
SELRmqpp: Selenate reductase (Menaquinol), periplasmatic | Menaquinol 8 [cytosol] + selenate [periplasm] => H2O [periplasm] + Menaquinone 8 [cytosol] + selenite [periplasm] | several | - | - | -
SFND_1689_GLC_GLCAASE: Nw 1689 Acyl Glucuronide beta-glucuronidase | H2O + Nw 1689 Acyl Glucuronide => D-glucuronate + H+ + Nw 1689 (N-Dealkylated Safinamide) | cytosol | - | 1116043.3.1885_56.peg | -
SFTZ_GLC_GLCAASE: Sulfathiazole Glucuronide beta-glucuronidase | H2O + Sulfathiazole Glucuronide => D-glucuronate + Sulfathiazole | cytosol | - | 1116043.3.1885_56.peg | -
SIMVGLUC_GLCAASE: simvastatin-acyl-glucuronide beta-glucuronidase | H2O + simvastatin-acyl-glucuronide => D-glucuronate + H+ + simvastatin dihydroxy acid form | cytosol | - | 1116043.3.1885_56.peg | -
SMAP_GLC_GLCAASE: 2-Sulfamoylacetylphenol Glucuronide beta-glucuronidase | H2O + 2-Sulfamoylacetylphenol Glucuronide => D-glucuronate + H+ + 2-Sulfamoylacetylphenol | cytosol | - | 1116043.3.1885_56.peg | -
SN38G_GLCAASE: SN38 glucuronide beta-glucuronidase | H2O + SN38 glucuronide => D-glucuronate + H+ + SN-38 | cytosol | - | 1116043.3.1885_56.peg | -
SPZ_GLC_GLCAASE: Sulfinpyrazone Glucuronide beta-glucuronidase | H2O + Sulfinpyrazone Glucuronide => D-glucuronate + Sulfinpyrazone | cytosol | - | 1116043.3.1885_56.peg | -
SPZ_SFN_GLC_GLCAASE: Sulfinpyrazone Sulfone Glucuronide beta-glucuronidase | H2O + Sulfinpyrazone Sulfone Glucuronide => D-glucuronate + Sulfinpyrazone Sulfone | cytosol | - | 1116043.3.1885_56.peg | -
STG_M3_GLCAASE: Sitagliptin M3 (Ether Glucuronide Conjugate Of A Hydroxylated Derivative) beta-glucuronidase | H2O + Sitagliptin M3 (Ether Glucuronide Conjugate Of A Hydroxylated Derivative) => D-glucuronate + Sitagliptin | cytosol | - | 1116043.3.1885_56.peg | -
STG_M4_GLCAASE: Sitagliptin M4 (N-Carbomyl Glucuronide Conjugate) beta-glucuronidase | H2O + H+ + Sitagliptin M4 (N-Carbomyl Glucuronide Conjugate) => CO2 + D-glucuronate + Sitagliptin | cytosol | - | 1116043.3.1885_56.peg | -
S_4OH_WARF_GLC_GLCAASE: S-4-Hydroxywarfarin Glucuronate beta-glucuronidase | S-4-Hydroxywarfarin Glucuronate + H2O => S-4-Hydroxywarfarin + D-glucuronate + 2 H+ | cytosol | - | 1116043.3.1885_56.peg | -
S_6OH_WARF_GLC_GLCAASE: S-6-Hydroxywarfarin Glucuronate beta-glucuronidase | S-6-Hydroxywarfarin Glucuronate + H2O => S-6-Hydroxywarfarin + D-glucuronate + 2 H+ | cytosol | - | 1116043.3.1885_56.peg | -
TAT_GLCAASE: N-(2-Methyl-3-Chlorophenyl)-Anthranilic Acid beta-glucuronidase | H2O + N-(2-Methyl-3-Chlorophenyl)-Anthranilic Acid => D-glucuronate + H+ + Tolfenamic Acid | cytosol | - | 1116043.3.1885_56.peg | -
TGZ_GLC_GLCAASE: Troglitazone Glucuronide beta-glucuronidase | H2O + Troglitazone Glucuronide => D-glucuronate + Troglitazone | cytosol | - | 1116043.3.1885_56.peg | -
THD2pp: NAD(P) transhydrogenase, periplasmatic | 2 H+ [periplasm] + NADH [cytosol] + NADP+ [cytosol] => 2 H+ [cytosol] + NAD+ [cytosol] + NADPH [cytosol] | several | 1.6.1.1 | - | -
TLF_A_M1_GLCAASE: N-(2-Hydroxymethyl-3-Chlorophenyl)-Anthranilic Acid beta-glucuronidase | H2O + N-(2-Hydroxymethyl-3-Chlorophenyl)-Anthranilic Acid => D-glucuronate + H+ + Tolfenamic Acid 2 | cytosol | - | 1116043.3.1885_56.peg | -
TLF_A_M2_GLCAASE: N-(2-Hydroxymethyl-3-Chloro-4-Hydroxyphenyl)-Anthranilic Acid beta-glucuronidase | H2O + N-(2-Hydroxymethyl-3-Chloro-4-Hydroxyphenyl)-Anthranilic Acid => D-glucuronate + H+ + Tolfenamic Acid 2A | cytosol | - | 1116043.3.1885_56.peg | -
TLF_A_M3_GLCAASE: N-(2-Formyl-3-Chlorophenyl) Anthranilic Acid beta-glucuronidase | H2O + N-(2-Formyl-3-Chlorophenyl) Anthranilic Acid => D-glucuronate + H+ + Tolfenamic Acid 3 | cytosol | - | 1116043.3.1885_56.peg | -
TLF_A_M4A_GLCAASE: Tolfenamic Acid M4A beta-glucuronidase | H2O + Tolfenamic Acid M4A => D-glucuronate + H+ + Tolfenamic Acid 1A | cytosol | - | 1116043.3.1885_56.peg | -
TLF_A_M4_GLCAASE: N-(2-Methyl-3- Chloro-4-Hydroxyphenyl)-Anthranilic Acid beta-glucuronidase | H2O + N-(2-Methyl-3- Chloro-4-Hydroxyphenyl)-Anthranilic Acid => D-glucuronate + H+ + Tolfenamic Acid 1A | cytosol | - | 1116043.3.1885_56.peg | -
TLF_A_M5A_GLCAASE: Tolfenamic Acid M5A beta-glucuronidase | H2O + Tolfenamic Acid M5A => D-glucuronate + Tolfenamic Acid 1B | cytosol | - | 1116043.3.1885_56.peg | -
TLF_A_M5B_GLCAASE: Tolfenamic Acid M5B beta-glucuronidase | H2O + Tolfenamic Acid M5B => D-glucuronate + N-(2-Methyl-3-Chloro-5-Hydroxyphenyl)-Anthranilic Acid | cytosol | - | 1116043.3.1885_56.peg | -
TLF_A_M5_GLCAASE: N-(2-Methyl-3-Chloro-5-Hydroxyphenyl)-Anthranilic Acid beta-glucuronidase | H2O + N-(2-Methyl-3-Chloro-5-Hydroxyphenyl)-Anthranilic Acid => D-glucuronate + H+ + Tolfenamic Acid 1B | cytosol | - | 1116043.3.1885_56.peg | -
TLF_A_M6_GLCAASE: N-(2-Carboxy-3-Chlorophenyl)-Anthranilic Acid beta-glucuronidase | H2O + N-(2-Carboxy-3-Chlorophenyl)-Anthranilic Acid => D-glucuronate + H+ + Tolfenamic Acid 4 | cytosol | - | 1116043.3.1885_56.peg | -
TLF_A_M9_GLCAASE: N-(2-Methyl-3-Chloro-4-Metoxyphenyl)-Anthranilic Acid beta-glucuronidase | H2O + N-(2-Methyl-3-Chloro-4-Metoxyphenyl)-Anthranilic Acid => D-glucuronate + H+ + Tolfenamic Acid 1X | cytosol | - | 1116043.3.1885_56.peg | -
TLMS_GLC_GLCAASE: Telmisartan Glucuronide beta-glucuronidase | H2O + Telmisartan Glucuronide => D-glucuronate + H+ + Telmisartan | cytosol | - | 1116043.3.1885_56.peg | -
TOLCP_AC_GLC_GLCAASE: Tolcapone N-Acetyl Amino Glucuronide beta-glucuronidase | H2O + Tolcapone N-Acetyl Amino Glucuronide => D-glucuronate + Tolcapone N-Acetyl Amino Metabolite | cytosol | - | 1116043.3.1885_56.peg | -
TOLCP_AM_GLC_GLCAASE: Tolcapone Amine Glucuronide beta-glucuronidase | H2O + Tolcapone Amine Glucuronide => D-glucuronate + Tolcapone Amine Derivative | cytosol | - | 1116043.3.1885_56.peg | -
TOLCP_GLC_GLCAASE: Tolcapone 3-Beta-D-Glucuronide beta-glucuronidase | H2O + Tolcapone 3-Beta-D-Glucuronide => D-glucuronate + Tolcapone | cytosol | - | 1116043.3.1885_56.peg | -
TPNO_1GLC_4G_GLCAASE: Tempol 1-O-Glucuronide And 4-O-Glucoside beta-glucuronidase | H2O + Tempol 1-O-Glucuronide And 4-O-Glucoside => D-glucuronate + H+ + Tempol 4-O-Glucoside | cytosol | - | 1116043.3.1885_56.peg | -
TPNO_4GLC_GLCAASE: Tempol 4-O-Glucuronide beta-glucuronidase | H2O + Tempol 4-O-Glucuronide => D-glucuronate + H+ + Tempol Hydroxylamine | cytosol | - | 1116043.3.1885_56.peg | -
TSACMGLUC_GLCAASE: thiomethyl-sulphoxide-acetaminophen-glucuronide beta-glucuronidase | H2O + thiomethyl-sulphoxide-acetaminophen-glucuronide => D-glucuronate + thiomethyl-sulphoxide-conjugate-acetaminophen | cytosol | - | 1116043.3.1885_56.peg | -
ELTR_M3_GLCAASE: Eltrombopag M3 (Glucuronide Conjugate) beta-glucuronidase | 2 S-Adenosyl-L-homocysteine + Eltrombopag M3 (Glucuronide Conjugate) + 4 H+ + 2 NADH => 2 S-Adenosyl-L-methionine + D-glucuronate + 2 NAD+ + Sb-611855 (Intermediate Of M3) | cytosol | - | 1116043.3.1885_56.peg | -
GLC3MEACP_GLCAASE: glucuronide-conjugate of 3-methoxy-acetaminophen beta-glucuronidase | S-Adenosyl-L-methionine + glucuronide-conjugate of 3-methoxy-acetaminophen + H2O => 3-methoxy-acetaminophen + S-Adenosyl-L-homocysteine + D-glucuronate + H+ | cytosol | - | 1116043.3.1885_56.peg | -

Genes: 1116043.3.1885_56.peg, 1116043.3.2599_36.peg, 1116043.3.4094_48.peg, 1116043.3.562.peg